Bordetella_SEED_model (cristalzucsd/Achromobacter_xylosoxidans): Tyrosine metabolism
Organism: Achromobacter
11 reactions and 18 genes.
The model file names no subsystems; reactions are grouped by the subsystem or pathway that their identifiers have in BiGG, VMH, KEGG or MetaCyc, so a group may be only a fragment of its pathway.

reaction | equation | compartment | EC | gene rule | PMID
rxn01203_c0: rxn01203 | 2,4-Dihydroxyhept-2-enedioate -> Pyruvate + 4-Oxobutanoate | cytosol_0 | 4.1.2.- | fig|222.273.peg.4016 | -
rxn01825_c0: Homogentisate:oxygen 1,2-oxidoreductase (decyclizing) | O2 + Homogentisate <-> H+ + 4-Maleylacetoacetate | cytosol_0 | 1.13.11.5 | fig|222.273.peg.5334 or fig|222.273.peg.5335 | -
rxn02366_c0: 3,4-Dihydroxyphenylacetate:oxygen 2,3-oxidoreductase (decyclizing) | O2 + Homoprotocatechuate -> H+ + 5-Carboxymethyl-2-hydroxymuconic semialdehyde | cytosol_0 | 1.13.11.15 | fig|222.273.peg.4011 or fig|222.273.peg.4011 | -
rxn03055_c0: 5-carboxymethyl-2-hydroxymuconic-semialdehyde:NAD+ oxidoreductase | H2O + NAD + 5-Carboxymethyl-2-hydroxymuconic semialdehyde -> NADH + 2 H+ + 5-Carboxymethyl-2-hydroxymuconate | cytosol_0 | 1.1.1.312, 1.2.1.45, 1.2.1.60 | fig|222.273.peg.4012 | -
rxn00529_c0: L tyrosine carboxy lyase tyramine forming | H+ + L-Tyrosine -> CO2 + Tyramine | cytosol_0 | 4.1.1.25, 4.1.1.28 | fig|222.273.peg.5599 | -
rxn02883_c0: rxn02883 | 2,4-Dihydroxyhept-2-enedioate -> H2O + 2-Oxohept-3-enedioate | cytosol_0 | 4.2.1.- | fig|222.273.peg.4015 or fig|222.273.peg.3008 | -
rxn01499_c0: 3 4 Dihydroxy L phenylalanine carboxy lyase | H+ + L-Dopa <-> CO2 + Dopamine | cytosol_0 | 4.1.1.25, 4.1.1.28 | fig|222.273.peg.5599 | -
rxn01919_c0: Gentisate:oxygen 1,2-oxidoreductase (decyclizing) | O2 + Gentisate <-> H+ + Maleylpyruvate | cytosol_0 | 1.13.11.4 | fig|222.273.peg.574 or fig|222.273.peg.482 or fig|222.273.peg.3015 | -
rxn03041_c0: 5-Oxopent-3-ene-1,2,5-tricarboxylate carboxy-lyase | H+ + 5-Carboxy-2-oxohept-3-enedioate -> CO2 + 2-Hydroxyhepta-2,4-dienedioate | cytosol_0 | 4.1.1.68 | fig|222.273.peg.4013 | -
rxn02885_c0: rxn02885 | 2-Hydroxyhepta-2,4-dienedioate -> 2-Oxohept-3-enedioate | cytosol_0 | 5.3.2.M1, 5.3.3.- | fig|222.273.peg.4014 | -
rxn03333_c0: 3,4-Dihydroxyphenylethyleneglycol:NAD+ oxidoreductase | NAD + 3,4-Dihydroxyphenylethyleneglycol <-> NADH + H+ + 3,4-Dihydroxymandelaldehyde | cytosol_0 | 1.1.1.1 | fig|222.273.peg.4225 or fig|222.273.peg.3134 or fig|222.273.peg.6042 or fig|222.273.peg.4820 or fig|222.273.peg.2360 | -